One subsystem of modelseedpy_model (C-CoMP-STC/GEM-mit1002), a genome-scale metabolic model of an organism or community that the file does not name: 3 reactions and 8 genes.
The model file names no subsystems; reactions are grouped by the subsystem or pathway that their identifiers have in BiGG, VMH, KEGG or MetaCyc, so a group may be only a fragment of its pathway.

1. ATP:glycerol 3-phosphotransferase, EC 2.7.1.30
   ATP + Glycerol => ADP + H+ + Glycerol-3-phosphate  (cytosol)
   Genes: 191

2. Glycerol:NAD+ oxidoreductase, EC 1.1.1.-, 1.1.1.1, 1.1.1.21
   NAD + Glycerol <=> D-Glyceraldehyde + NADH + H+  (cytosol)
   Genes: 358 or 1446 or 1394 or 3149 or 616

3. D-Glyceraldehyde:NAD+ oxidoreductase, EC 1.2.1.3
   H2O + NAD + D-Glyceraldehyde => NADH + 2 H+ + Glycerate  (cytosol)
   Genes: 3212 or 517

Genes: 191, 358, 1446, 1394, 3149, 616, 3212, 517

Subsystem: Glycerolipid metabolism